Transport reactions in Homo sapiens (part 13 of 15)
Subsystem of ecModel (SysBioChalmers/EnzymeConstrained_humanModels), a genome-scale metabolic model of Homo sapiens. It holds 3174 reactions and 329 genes.

2713. (No1) (HMR_3481No1)
   phytanoyl-CoA [cytosol] + 1.4172e-07 prot_P22307 [extracellular] -> phytanoyl-CoA [peroxisome]
   Genes: SCP2

2714. Transport of Carnosine (CARNtr)
   carnosine [extracellular] -> carnosine [cytosol]

2715. Transport of Carnosine (reversible) (CARNtr_REV)
   carnosine [cytosol] -> carnosine [extracellular]

2716. Phosphatidylserine Transport by ABCa1 (PSHSABCtc)
   ATP [cytosol] + H2O [cytosol] + PS-LD pool [cytosol] -> ADP [cytosol] + H+ [cytosol] + Pi [cytosol] + PS-LD pool [extracellular]
   Genes: ABCA1

2717. Phosphatidylserine Flippase (No1) (PSFLIPNo1)
   ATP [cytosol] + H2O [cytosol] + PS-LD pool [extracellular] + 2.1786e-06 prot_O60312 [extracellular] -> ADP [cytosol] + H+ [cytosol] + Pi [cytosol] + PS-LD pool [cytosol]
   Genes: ATP10A

2718. Phosphatidylserine Flippase (No1) (PSFLIPmNo1)
   ATP [cytosol] + H2O [cytosol] + PS-LD pool [cytosol] + 2.1786e-06 prot_O60312 [extracellular] -> ADP [cytosol] + H+ [cytosol] + Pi [cytosol] + PS-LD pool [mitochondria]
   Genes: ATP10A

2719. Transport of Hippurate (Benzoylglycine), Extracellular (BGLYte)
   hippurate [cytosol] -> hippurate [extracellular]

2720. Transport of Hippurate (Benzoylglycine), Extracellular (reversible) (BGLYte_REV)
   hippurate [extracellular] -> hippurate [cytosol]

2721. Transport of N-Acetylmethionine, Extracellular (C02712te), EC 3.1.4.2
   Na+ [cytosol] + N-acetylmethionine [cytosol] -> Na+ [extracellular] + N-acetylmethionine [extracellular]
   Genes: SLC13A3

2722. Transport of N-Acetylmethionine, Extracellular (reversible) (C02712te_REV), EC 3.1.4.2
   Na+ [extracellular] + N-acetylmethionine [extracellular] -> Na+ [cytosol] + N-acetylmethionine [cytosol]
   Genes: SLC13A3

2723. Transport of 13(S)-HPODE, Diffusion (C04717td)
   13(S)-HPODE [cytosol] -> 13(S)-HPODE [extracellular]

2724. Transport of 13(S)-HPODE, Diffusion (reversible) (C04717td_REV)
   13(S)-HPODE [extracellular] -> 13(S)-HPODE [cytosol]

2725. Transport of Homogentisate (HGENTISt)
   homogentisate [cytosol] -> homogentisate [extracellular]

2726. Transport of Homogentisate (reversible) (HGENTISt_REV)
   homogentisate [extracellular] -> homogentisate [cytosol]

2727. Transport of Erythro-5-Hydroxy-L-Lysinium, Diffusion (PCOLLG5HLYStd)
   L-hydroxylysine [cytosol] -> L-hydroxylysine [extracellular]

2728. Transport of Erythro-5-Hydroxy-L-Lysinium, Diffusion (reversible) (PCOLLG5HLYStd_REV)
   L-hydroxylysine [extracellular] -> L-hydroxylysine [cytosol]

2729. Transport of Urocanate (URCANt)
   urocanate [cytosol] -> urocanate [extracellular]

2730. Transport of Urocanate (reversible) (URCANt_REV)
   urocanate [extracellular] -> urocanate [cytosol]

2731. Transport of 26-Hydroxycholesterol, Intracellular (XOL27OHtmc)
   26-hydroxycholesterol [mitochondria] -> 26-hydroxycholesterol [cytosol]

2732. Transport of 26-Hydroxycholesterol, Intracellular (reversible) (XOL27OHtmc_REV)
   26-hydroxycholesterol [cytosol] -> 26-hydroxycholesterol [mitochondria]

2733. Transport of Trehalose, Reversible (TREt)
   trehalose [extracellular] -> trehalose [cytosol]

2734. Transport of Trehalose, Reversible (reversible) (TREt_REV)
   trehalose [cytosol] -> trehalose [extracellular]

2735. Transport of 1-Gamma-Linolenoyl-Cholesterol, Cholesterol-Ester (18:3, Delta 6, 9, 12) (XOLEST183te)
   1-Gamma-Linolenoyl-Cholesterol, Cholesterol-Ester (18:3, Delta 6, 9, 12) [extracellular] -> 1-Gamma-Linolenoyl-Cholesterol, Cholesterol-Ester (18:3, Delta 6, 9, 12) [cytosol]

2736. Intracellular Transport of 1-Gamma-Linolenoyl-Cholesterol, Cholesterol-Ester (18:3, Delta 6, 9, 12) (XOLEST183tl)
   1-Gamma-Linolenoyl-Cholesterol, Cholesterol-Ester (18:3, Delta 6, 9, 12) [cytosol] -> 1-Gamma-Linolenoyl-Cholesterol, Cholesterol-Ester (18:3, Delta 6, 9, 12) [lysosome]

2737. Intracellular Transport of 1-Gamma-Linolenoyl-Cholesterol, Cholesterol-Ester (18:3, Delta 6, 9, 12) (reversible) (XOLEST183tl_REV)
   1-Gamma-Linolenoyl-Cholesterol, Cholesterol-Ester (18:3, Delta 6, 9, 12) [lysosome] -> 1-Gamma-Linolenoyl-Cholesterol, Cholesterol-Ester (18:3, Delta 6, 9, 12) [cytosol]

2738. Transport of 1-Gamma-Linolenoyl-Cholesterol, Cholesterol-Ester (18:3, Delta 6, 9, 12) (reversible) (XOLEST183te_REV)
   1-Gamma-Linolenoyl-Cholesterol, Cholesterol-Ester (18:3, Delta 6, 9, 12) [cytosol] -> 1-Gamma-Linolenoyl-Cholesterol, Cholesterol-Ester (18:3, Delta 6, 9, 12) [extracellular]

2739. Transport of 1-Gamma-Linolenoyl-Cholesterol, Cholesterol-Ester (18:2, Delta 9, 12) (XOLEST182_HSte)
   1-Linoleoyl-Cholesterol, Cholesterol-Ester (18:2, Delta 9, 12) [extracellular] -> 1-Linoleoyl-Cholesterol, Cholesterol-Ester (18:2, Delta 9, 12) [cytosol]

2740. Intracellular Transport of 1-Linoleoyl-Cholesterol, Cholesterol-Ester (18:2, Delta 9, 12) (XOLEST182tl)
   1-Linoleoyl-Cholesterol, Cholesterol-Ester (18:2, Delta 9, 12) [cytosol] -> 1-Linoleoyl-Cholesterol, Cholesterol-Ester (18:2, Delta 9, 12) [lysosome]

2741. Intracellular Transport of 1-Linoleoyl-Cholesterol, Cholesterol-Ester (18:2, Delta 9, 12) (reversible) (XOLEST182tl_REV)
   1-Linoleoyl-Cholesterol, Cholesterol-Ester (18:2, Delta 9, 12) [lysosome] -> 1-Linoleoyl-Cholesterol, Cholesterol-Ester (18:2, Delta 9, 12) [cytosol]

2742. Transport of 1-Gamma-Linolenoyl-Cholesterol, Cholesterol-Ester (18:2, Delta 9, 12) (reversible) (XOLEST182_HSte_REV)
   1-Linoleoyl-Cholesterol, Cholesterol-Ester (18:2, Delta 9, 12) [cytosol] -> 1-Linoleoyl-Cholesterol, Cholesterol-Ester (18:2, Delta 9, 12) [extracellular]

2743. Transport of 1-Vaccenoyl-Cholesterol, Cholesterol-Ester (18:1, Delta 11) (XOLEST181_HSte)
   1-Vaccenoyl-Cholesterol, Cholesterol-Ester (18:1, Delta 11) [extracellular] -> 1-Vaccenoyl-Cholesterol, Cholesterol-Ester (18:1, Delta 11) [cytosol]

2744. Intracellular Transport of 1-Vaccenoyl-Cholesterol, Cholesterol-Ester (18:1, Delta 11) (XOLEST181tl)
   1-Vaccenoyl-Cholesterol, Cholesterol-Ester (18:1, Delta 11) [cytosol] -> 1-Vaccenoyl-Cholesterol, Cholesterol-Ester (18:1, Delta 11) [lysosome]

2745. Intracellular Transport of 1-Vaccenoyl-Cholesterol, Cholesterol-Ester (18:1, Delta 11) (reversible) (XOLEST181tl_REV)
   1-Vaccenoyl-Cholesterol, Cholesterol-Ester (18:1, Delta 11) [lysosome] -> 1-Vaccenoyl-Cholesterol, Cholesterol-Ester (18:1, Delta 11) [cytosol]

2746. Transport of 1-Vaccenoyl-Cholesterol, Cholesterol-Ester (18:1, Delta 11) (reversible) (XOLEST181_HSte_REV)
   1-Vaccenoyl-Cholesterol, Cholesterol-Ester (18:1, Delta 11) [cytosol] -> 1-Vaccenoyl-Cholesterol, Cholesterol-Ester (18:1, Delta 11) [extracellular]

2747. Transport of 1-Timnodnoyl-Cholesterol, Cholesterol-Ester (20:5, Delta 5, 8, 11, 14, 17) (XOLEST205_HSte)
   1-Timnodnoyl-Cholesterol, Cholesterol-Ester (20:5, Delta 5,8,11,14,17) [extracellular] -> 1-Timnodnoyl-Cholesterol, Cholesterol-Ester (20:5, Delta 5,8,11,14,17) [cytosol]

2748. Intracellular Transport of 1-Timnodnoyl-Cholesterol, Cholesterol-Ester (20:5, Delta 5, 8, 11, 14, 17) (XOLEST205tl)
   1-Timnodnoyl-Cholesterol, Cholesterol-Ester (20:5, Delta 5,8,11,14,17) [cytosol] -> 1-Timnodnoyl-Cholesterol, Cholesterol-Ester (20:5, Delta 5,8,11,14,17) [lysosome]

2749. Intracellular Transport of 1-Timnodnoyl-Cholesterol, Cholesterol-Ester (20:5, Delta 5, 8, 11, 14, 17) (reversible) (XOLEST205tl_REV)
   1-Timnodnoyl-Cholesterol, Cholesterol-Ester (20:5, Delta 5,8,11,14,17) [lysosome] -> 1-Timnodnoyl-Cholesterol, Cholesterol-Ester (20:5, Delta 5,8,11,14,17) [cytosol]

2750. Transport of 1-Timnodnoyl-Cholesterol, Cholesterol-Ester (20:5, Delta 5, 8, 11, 14, 17) (reversible) (XOLEST205_HSte_REV)
   1-Timnodnoyl-Cholesterol, Cholesterol-Ester (20:5, Delta 5,8,11,14,17) [cytosol] -> 1-Timnodnoyl-Cholesterol, Cholesterol-Ester (20:5, Delta 5,8,11,14,17) [extracellular]

2751. Transport of Cholesteryl Arachidonate, Cholesterol-Ester (20:4, Delta 5, 8, 11, 14) (XOLEST204_HSte)
   Cholesteryl Arachidonate, Cholesterol-Ester (20:4, Delta 5,8,11,14) [extracellular] -> Cholesteryl Arachidonate, Cholesterol-Ester (20:4, Delta 5,8,11,14) [cytosol]

2752. Intracellular Transport of Cholesteryl Arachidonate, Cholesterol-Ester (20:4, Delta 5, 8, 11, 14) (XOLEST204tl)
   Cholesteryl Arachidonate, Cholesterol-Ester (20:4, Delta 5,8,11,14) [cytosol] -> Cholesteryl Arachidonate, Cholesterol-Ester (20:4, Delta 5,8,11,14) [lysosome]

2753. Intracellular Transport of Cholesteryl Arachidonate, Cholesterol-Ester (20:4, Delta 5, 8, 11, 14) (reversible) (XOLEST204tl_REV)
   Cholesteryl Arachidonate, Cholesterol-Ester (20:4, Delta 5,8,11,14) [lysosome] -> Cholesteryl Arachidonate, Cholesterol-Ester (20:4, Delta 5,8,11,14) [cytosol]

2754. Transport of Cholesteryl Arachidonate, Cholesterol-Ester (20:4, Delta 5, 8, 11, 14) (reversible) (XOLEST204_HSte_REV)
   Cholesteryl Arachidonate, Cholesterol-Ester (20:4, Delta 5,8,11,14) [cytosol] -> Cholesteryl Arachidonate, Cholesterol-Ester (20:4, Delta 5,8,11,14) [extracellular]

2755. Transport of Cholesteryl Docosahexanoate, Cholesterol-Ester (22:6, Delta 4, 7, 10, 13, 16, 19) (XOLEST226_HSte)
   Cholesteryl Docosahexanoate, Cholesterol-Ester (22:6, Delta 4,7,10,13,16,19) [extracellular] -> Cholesteryl Docosahexanoate, Cholesterol-Ester (22:6, Delta 4,7,10,13,16,19) [cytosol]

2756. Intracellular Transport of Cholesteryl Docosahexanoate, Cholesterol-Ester (22:6, Delta 4, 7, 10, 13, 16, 19) (XOLEST226tl)
   Cholesteryl Docosahexanoate, Cholesterol-Ester (22:6, Delta 4,7,10,13,16,19) [cytosol] -> Cholesteryl Docosahexanoate, Cholesterol-Ester (22:6, Delta 4,7,10,13,16,19) [lysosome]

2757. Intracellular Transport of Cholesteryl Docosahexanoate, Cholesterol-Ester (22:6, Delta 4, 7, 10, 13, 16, 19) (reversible) (XOLEST226tl_REV)
   Cholesteryl Docosahexanoate, Cholesterol-Ester (22:6, Delta 4,7,10,13,16,19) [lysosome] -> Cholesteryl Docosahexanoate, Cholesterol-Ester (22:6, Delta 4,7,10,13,16,19) [cytosol]

2758. Transport of Cholesteryl Docosahexanoate, Cholesterol-Ester (22:6, Delta 4, 7, 10, 13, 16, 19) (reversible) (XOLEST226_HSte_REV)
   Cholesteryl Docosahexanoate, Cholesterol-Ester (22:6, Delta 4,7,10,13,16,19) [cytosol] -> Cholesteryl Docosahexanoate, Cholesterol-Ester (22:6, Delta 4,7,10,13,16,19) [extracellular]

2759. Transport of 3Alpha, 7Alpha-Dihydroxy-5Beta-Cholestanate, Active Transport (DHCHOLESTANATEATP)
   3alpha,7alpha-dihydroxy-5beta-cholestanate [cytosol] + ATP [cytosol] + H2O [cytosol] -> ADP [cytosol] + H+ [cytosol] + Pi [cytosol] + 3alpha,7alpha-dihydroxy-5beta-cholestanate [extracellular]
   Genes: ABCC3

2760. Transport of 3Alpha, 7Alpha, 12Alpha-Trihydroxy-5Beta-Cholestanoate, Active Transport (THCHOLSTOICATP)
   3alpha,7alpha,12alpha-trihydroxy-5beta-cholestanate [cytosol] + ATP [cytosol] + H2O [cytosol] -> ADP [cytosol] + H+ [cytosol] + Pi [cytosol] + 3alpha,7alpha,12alpha-trihydroxy-5beta-cholestanate [extracellular]
   Genes: ABCC3

2761. Transport of 3Alpha, 7Alpha, 12Alpha-Trihydroxy-5Beta-Cholestanoate, Sodium Symport (reversible) (THCHOLSTOICt_REV)
   Na+ [extracellular] + 3alpha,7alpha,12alpha-trihydroxy-5beta-cholestanate [extracellular] -> 3alpha,7alpha,12alpha-trihydroxy-5beta-cholestanate [cytosol] + Na+ [cytosol]
   Genes: SLC10A1

2762. Transport of 3Alpha, 7Alpha, 12Alpha-Trihydroxy-5Beta-Cholestanoate, Sodium Symport (THCHOLSTOICt)
   3alpha,7alpha,12alpha-trihydroxy-5beta-cholestanate [cytosol] + Na+ [cytosol] -> Na+ [extracellular] + 3alpha,7alpha,12alpha-trihydroxy-5beta-cholestanate [extracellular]
   Genes: SLC10A1

2763. Transport of Phenylpyruvate via Proton Symport (PHPYRte)
   H+ [extracellular] + phenylpyruvate [extracellular] -> H+ [cytosol] + phenylpyruvate [cytosol]
   Genes: SLC16A7 or SLC16A3 or SLC16A1

2764. Transport of Phenylpyruvate via Proton Symport (reversible) (PHPYRte_REV)
   H+ [cytosol] + phenylpyruvate [cytosol] -> H+ [extracellular] + phenylpyruvate [extracellular]
   Genes: SLC16A7 or SLC16A3 or SLC16A1

2765. Transport of Phenylpyruvate via Proton Symport, Mitochondrial (reversible) (PHPYRtm_REV)
   H+ [cytosol] + phenylpyruvate [cytosol] -> H+ [mitochondria] + phenylpyruvate [mitochondria]
   Genes: MPC1 and MPC2

2766. Transport of Phenylpyruvate via Proton Symport, Mitochondrial (PHPYRtm)
   H+ [mitochondria] + phenylpyruvate [mitochondria] -> H+ [cytosol] + phenylpyruvate [cytosol]
   Genes: MPC1 and MPC2

2767. Transport of 2-Linoleoylglycerophosphocholine, Vescicular (PCHOL2LINL_HSt1e)
   2-Linoleoylglycerophosphocholine [extracellular] -> 2-Linoleoylglycerophosphocholine [cytosol]

2768. Transport of 2-Linoleoylglycerophosphocholine (arm) (arm_PCHOL2LINL_HSABCt)
   ATP + H2O + 2-Linoleoylglycerophosphocholine -> pmet_PCHOL2LINL_HSABCt  (cytosol)
   Genes: ATP8B1 or ABCA1 or ATP10A

2769. Transport of 2-Linoleoylglycerophosphocholine (No1) (PCHOL2LINL_HSABCtNo1)
   2.1786e-06 prot_O43520 [extracellular] + pmet_PCHOL2LINL_HSABCt [cytosol] -> ADP [cytosol] + H+ [cytosol] + Pi [cytosol] + 2-Linoleoylglycerophosphocholine [extracellular]
   Genes: ATP8B1

2770. Transport of 2-Linoleoylglycerophosphocholine (No2) (PCHOL2LINL_HSABCtNo2)
   2.1786e-06 prot_O95477 [extracellular] + pmet_PCHOL2LINL_HSABCt [cytosol] -> ADP [cytosol] + H+ [cytosol] + Pi [cytosol] + 2-Linoleoylglycerophosphocholine [extracellular]
   Genes: ABCA1

2771. Transport of 2-Linoleoylglycerophosphocholine (No3) (PCHOL2LINL_HSABCtNo3)
   2.1786e-06 prot_O60312 [extracellular] + pmet_PCHOL2LINL_HSABCt [cytosol] -> ADP [cytosol] + H+ [cytosol] + Pi [cytosol] + 2-Linoleoylglycerophosphocholine [extracellular]
   Genes: ATP10A

2772. Transport of 2-Oleoylglycerophosphocholine, Vescicular (PCHOL2OLE_HSt1e)
   2-Oleoylglycerophosphocholine [extracellular] -> 2-Oleoylglycerophosphocholine [cytosol]

2773. Transport of 2-Oleoylglycerophosphocholine (arm) (arm_PCHOL2OLE_HSABCt)
   ATP + H2O + 2-Oleoylglycerophosphocholine -> pmet_PCHOL2OLE_HSABCt  (cytosol)
   Genes: ATP8B1 or ABCA1 or ATP10A

2774. Transport of 2-Oleoylglycerophosphocholine (No1) (PCHOL2OLE_HSABCtNo1)
   2.1786e-06 prot_O43520 [extracellular] + pmet_PCHOL2OLE_HSABCt [cytosol] -> ADP [cytosol] + H+ [cytosol] + Pi [cytosol] + 2-Oleoylglycerophosphocholine [extracellular]
   Genes: ATP8B1

2775. Transport of 2-Oleoylglycerophosphocholine (No2) (PCHOL2OLE_HSABCtNo2)
   2.1786e-06 prot_O95477 [extracellular] + pmet_PCHOL2OLE_HSABCt [cytosol] -> ADP [cytosol] + H+ [cytosol] + Pi [cytosol] + 2-Oleoylglycerophosphocholine [extracellular]
   Genes: ABCA1

2776. Transport of 2-Oleoylglycerophosphocholine (No3) (PCHOL2OLE_HSABCtNo3)
   2.1786e-06 prot_O60312 [extracellular] + pmet_PCHOL2OLE_HSABCt [cytosol] -> ADP [cytosol] + H+ [cytosol] + Pi [cytosol] + 2-Oleoylglycerophosphocholine [extracellular]
   Genes: ATP10A

2777. Transport of 2-Stearoylglycerophosphocholine, Vescicular (PCHOL2STE_HSt1e)
   2-Stearoylglycerophosphocholine [extracellular] -> 2-Stearoylglycerophosphocholine [cytosol]

2778. Transport of 2-Stearoylglycerophosphocholine (arm) (arm_PCHOL2STE_HSABCt)
   ATP + H2O + 2-Stearoylglycerophosphocholine -> pmet_PCHOL2STE_HSABCt  (cytosol)
   Genes: ATP8B1 or ABCA1 or ATP10A

2779. Transport of 2-Stearoylglycerophosphocholine (No1) (PCHOL2STE_HSABCtNo1)
   2.1786e-06 prot_O43520 [extracellular] + pmet_PCHOL2STE_HSABCt [cytosol] -> ADP [cytosol] + H+ [cytosol] + Pi [cytosol] + 2-Stearoylglycerophosphocholine [extracellular]
   Genes: ATP8B1

2780. Transport of 2-Stearoylglycerophosphocholine (No2) (PCHOL2STE_HSABCtNo2)
   2.1786e-06 prot_O95477 [extracellular] + pmet_PCHOL2STE_HSABCt [cytosol] -> ADP [cytosol] + H+ [cytosol] + Pi [cytosol] + 2-Stearoylglycerophosphocholine [extracellular]
   Genes: ABCA1

2781. Transport of 2-Stearoylglycerophosphocholine (No3) (PCHOL2STE_HSABCtNo3)
   2.1786e-06 prot_O60312 [extracellular] + pmet_PCHOL2STE_HSABCt [cytosol] -> ADP [cytosol] + H+ [cytosol] + Pi [cytosol] + 2-Stearoylglycerophosphocholine [extracellular]
   Genes: ATP10A

2782. Transport of 1-Arachidonoyl-Glycero-3-Phosphocholine, Vescicular (PCHOLAR_HSt1e)
   1-Arachidonoyl-Glycero-3-Phosphocholine [extracellular] -> 1-Arachidonoyl-Glycero-3-Phosphocholine [cytosol]

2783. Transport of 1-Arachidonoyl-Glycero-3-Phosphocholine (arm) (arm_PCHOLAR_HSABCt)
   ATP + H2O + 1-Arachidonoyl-Glycero-3-Phosphocholine -> pmet_PCHOLAR_HSABCt  (cytosol)
   Genes: ATP8B1 or ABCA1 or ATP10A

2784. Transport of 1-Arachidonoyl-Glycero-3-Phosphocholine (No1) (PCHOLAR_HSABCtNo1)
   2.1786e-06 prot_O43520 [extracellular] + pmet_PCHOLAR_HSABCt [cytosol] -> ADP [cytosol] + H+ [cytosol] + Pi [cytosol] + 1-Arachidonoyl-Glycero-3-Phosphocholine [extracellular]
   Genes: ATP8B1

2785. Transport of 1-Arachidonoyl-Glycero-3-Phosphocholine (No2) (PCHOLAR_HSABCtNo2)
   2.1786e-06 prot_O95477 [extracellular] + pmet_PCHOLAR_HSABCt [cytosol] -> ADP [cytosol] + H+ [cytosol] + Pi [cytosol] + 1-Arachidonoyl-Glycero-3-Phosphocholine [extracellular]
   Genes: ABCA1

2786. Transport of 1-Arachidonoyl-Glycero-3-Phosphocholine (No3) (PCHOLAR_HSABCtNo3)
   2.1786e-06 prot_O60312 [extracellular] + pmet_PCHOLAR_HSABCt [cytosol] -> ADP [cytosol] + H+ [cytosol] + Pi [cytosol] + 1-Arachidonoyl-Glycero-3-Phosphocholine [extracellular]
   Genes: ATP10A

2787. Transport of 1-Docosahexaenoylglycerophosphocholine, Vescicular (PCHOLDOC_HSt1e)
   1-Docosahexaenoylglycerophosphocholine [extracellular] -> 1-Docosahexaenoylglycerophosphocholine [cytosol]

2788. Transport of 1-Docosahexaenoylglycerophosphocholine (arm) (arm_PCHOLDOC_HSABCt)
   ATP + H2O + 1-Docosahexaenoylglycerophosphocholine -> pmet_PCHOLDOC_HSABCt  (cytosol)
   Genes: ATP8B1 or ABCA1 or ATP10A

2789. Transport of 1-Docosahexaenoylglycerophosphocholine (No1) (PCHOLDOC_HSABCtNo1)
   2.1786e-06 prot_O43520 [extracellular] + pmet_PCHOLDOC_HSABCt [cytosol] -> ADP [cytosol] + H+ [cytosol] + Pi [cytosol] + 1-Docosahexaenoylglycerophosphocholine [extracellular]
   Genes: ATP8B1

2790. Transport of 1-Docosahexaenoylglycerophosphocholine (No2) (PCHOLDOC_HSABCtNo2)
   2.1786e-06 prot_O95477 [extracellular] + pmet_PCHOLDOC_HSABCt [cytosol] -> ADP [cytosol] + H+ [cytosol] + Pi [cytosol] + 1-Docosahexaenoylglycerophosphocholine [extracellular]
   Genes: ABCA1

2791. Transport of 1-Docosahexaenoylglycerophosphocholine (No3) (PCHOLDOC_HSABCtNo3)
   2.1786e-06 prot_O60312 [extracellular] + pmet_PCHOLDOC_HSABCt [cytosol] -> ADP [cytosol] + H+ [cytosol] + Pi [cytosol] + 1-Docosahexaenoylglycerophosphocholine [extracellular]
   Genes: ATP10A

2792. Transport of 1-Eicosadienoylglycerophosphocholine (Delta 11, 14), Vescicular (PCHOLEIC_HSt1e)
   1-Eicosadienoylglycerophosphocholine (Delta 11,14) [extracellular] -> 1-Eicosadienoylglycerophosphocholine (Delta 11,14) [cytosol]

2793. Transport of 1-Eicosadienoylglycerophosphocholine (Delta 11, 14) (arm) (arm_PCHOLEIC_HSABCt)
   ATP + H2O + 1-Eicosadienoylglycerophosphocholine (Delta 11,14) -> pmet_PCHOLEIC_HSABCt  (cytosol)
   Genes: ATP8B1 or ABCA1 or ATP10A

2794. Transport of 1-Eicosadienoylglycerophosphocholine (Delta 11, 14) (No1) (PCHOLEIC_HSABCtNo1)
   2.1786e-06 prot_O43520 [extracellular] + pmet_PCHOLEIC_HSABCt [cytosol] -> ADP [cytosol] + H+ [cytosol] + Pi [cytosol] + 1-Eicosadienoylglycerophosphocholine (Delta 11,14) [extracellular]
   Genes: ATP8B1

2795. Transport of 1-Eicosadienoylglycerophosphocholine (Delta 11, 14) (No2) (PCHOLEIC_HSABCtNo2)
   2.1786e-06 prot_O95477 [extracellular] + pmet_PCHOLEIC_HSABCt [cytosol] -> ADP [cytosol] + H+ [cytosol] + Pi [cytosol] + 1-Eicosadienoylglycerophosphocholine (Delta 11,14) [extracellular]
   Genes: ABCA1

2796. Transport of 1-Eicosadienoylglycerophosphocholine (Delta 11, 14) (No3) (PCHOLEIC_HSABCtNo3)
   2.1786e-06 prot_O60312 [extracellular] + pmet_PCHOLEIC_HSABCt [cytosol] -> ADP [cytosol] + H+ [cytosol] + Pi [cytosol] + 1-Eicosadienoylglycerophosphocholine (Delta 11,14) [extracellular]
   Genes: ATP10A

2797. Transport of 1-Eicosatrienoylglycerophosphocholine (Delta 11, 14, 17), Vescicular (PCHOLET_HSt1e)
   1-Eicosatrienoylglycerophosphocholine (Delta 11, 14, 17) [extracellular] -> 1-Eicosatrienoylglycerophosphocholine (Delta 11, 14, 17) [cytosol]

2798. Transport of 1-Eicosatrienoylglycerophosphocholine (Delta 11, 14, 17) (arm) (arm_PCHOLET_HSABCt)
   ATP + H2O + 1-Eicosatrienoylglycerophosphocholine (Delta 11, 14, 17) -> pmet_PCHOLET_HSABCt  (cytosol)
   Genes: ATP8B1 or ABCA1 or ATP10A

2799. Transport of 1-Eicosatrienoylglycerophosphocholine (Delta 11, 14, 17) (No1) (PCHOLET_HSABCtNo1)
   2.1786e-06 prot_O43520 [extracellular] + pmet_PCHOLET_HSABCt [cytosol] -> ADP [cytosol] + H+ [cytosol] + Pi [cytosol] + 1-Eicosatrienoylglycerophosphocholine (Delta 11, 14, 17) [extracellular]
   Genes: ATP8B1

2800. Transport of 1-Eicosatrienoylglycerophosphocholine (Delta 11, 14, 17) (No2) (PCHOLET_HSABCtNo2)
   2.1786e-06 prot_O95477 [extracellular] + pmet_PCHOLET_HSABCt [cytosol] -> ADP [cytosol] + H+ [cytosol] + Pi [cytosol] + 1-Eicosatrienoylglycerophosphocholine (Delta 11, 14, 17) [extracellular]
   Genes: ABCA1

2801. Transport of 1-Eicosatrienoylglycerophosphocholine (Delta 11, 14, 17) (No3) (PCHOLET_HSABCtNo3)
   2.1786e-06 prot_O60312 [extracellular] + pmet_PCHOLET_HSABCt [cytosol] -> ADP [cytosol] + H+ [cytosol] + Pi [cytosol] + 1-Eicosatrienoylglycerophosphocholine (Delta 11, 14, 17) [extracellular]
   Genes: ATP10A

2802. Transport of 1-Heptadecanoylglycerophosphocholine, Vescicular (PCHOLHEP_HSt1e)
   1-Heptadecanoylglycerophosphocholine [extracellular] -> 1-Heptadecanoylglycerophosphocholine [cytosol]

2803. Transport of 1-Heptadecanoylglycerophosphocholine (arm) (arm_PCHOLHEP_HSABCt)
   ATP + H2O + 1-Heptadecanoylglycerophosphocholine -> pmet_PCHOLHEP_HSABCt  (cytosol)
   Genes: ATP8B1 or ABCA1 or ATP10A

2804. Transport of 1-Heptadecanoylglycerophosphocholine (No1) (PCHOLHEP_HSABCtNo1)
   2.1786e-06 prot_O43520 [extracellular] + pmet_PCHOLHEP_HSABCt [cytosol] -> ADP [cytosol] + H+ [cytosol] + Pi [cytosol] + 1-Heptadecanoylglycerophosphocholine [extracellular]
   Genes: ATP8B1

2805. Transport of 1-Heptadecanoylglycerophosphocholine (No2) (PCHOLHEP_HSABCtNo2)
   2.1786e-06 prot_O95477 [extracellular] + pmet_PCHOLHEP_HSABCt [cytosol] -> ADP [cytosol] + H+ [cytosol] + Pi [cytosol] + 1-Heptadecanoylglycerophosphocholine [extracellular]
   Genes: ABCA1

2806. Transport of 1-Heptadecanoylglycerophosphocholine (No3) (PCHOLHEP_HSABCtNo3)
   2.1786e-06 prot_O60312 [extracellular] + pmet_PCHOLHEP_HSABCt [cytosol] -> ADP [cytosol] + H+ [cytosol] + Pi [cytosol] + 1-Heptadecanoylglycerophosphocholine [extracellular]
   Genes: ATP10A

2807. Transport of 1-Linoleoylglycerophosphocholine (Delta 9, 12), Vescicular (PCHOLLINL_HSt1e), EC 3.6.3.44, 3.6.3.1
   1-Linoleoylglycerophosphocholine (Delta 9,12) [extracellular] -> 1-Linoleoylglycerophosphocholine (Delta 9,12) [cytosol]

2808. Transport of 1-Linoleoylglycerophosphocholine (Delta 9, 12) (arm) (arm_PCHOLLINL_HSABCt)
   ATP + H2O + 1-Linoleoylglycerophosphocholine (Delta 9,12) -> pmet_PCHOLLINL_HSABCt  (cytosol)
   Genes: ATP8B1 or ABCA1 or ATP10A

2809. Transport of 1-Linoleoylglycerophosphocholine (Delta 9, 12) (No1) (PCHOLLINL_HSABCtNo1)
   2.1786e-06 prot_O43520 [extracellular] + pmet_PCHOLLINL_HSABCt [cytosol] -> ADP [cytosol] + H+ [cytosol] + Pi [cytosol] + 1-Linoleoylglycerophosphocholine (Delta 9,12) [extracellular]
   Genes: ATP8B1

2810. Transport of 1-Linoleoylglycerophosphocholine (Delta 9, 12) (No2) (PCHOLLINL_HSABCtNo2)
   2.1786e-06 prot_O95477 [extracellular] + pmet_PCHOLLINL_HSABCt [cytosol] -> ADP [cytosol] + H+ [cytosol] + Pi [cytosol] + 1-Linoleoylglycerophosphocholine (Delta 9,12) [extracellular]
   Genes: ABCA1

2811. Transport of 1-Linoleoylglycerophosphocholine (Delta 9, 12) (No3) (PCHOLLINL_HSABCtNo3)
   2.1786e-06 prot_O60312 [extracellular] + pmet_PCHOLLINL_HSABCt [cytosol] -> ADP [cytosol] + H+ [cytosol] + Pi [cytosol] + 1-Linoleoylglycerophosphocholine (Delta 9,12) [extracellular]
   Genes: ATP10A

2812. Transport of 1-Myristoylglycerophosphocholine, Vescicular (PCHOLMYR_Hst1e)
   1-Myristoylglycerophosphocholine [extracellular] -> 1-Myristoylglycerophosphocholine [cytosol]

2813. Transport of 1-Myristoylglycerophosphocholine (arm) (arm_PCHOLMYR_HsABCt)
   ATP + H2O + 1-Myristoylglycerophosphocholine -> pmet_PCHOLMYR_HsABCt  (cytosol)
   Genes: ATP8B1 or ABCA1 or ATP10A

2814. Transport of 1-Myristoylglycerophosphocholine (No1) (PCHOLMYR_HsABCtNo1)
   2.1786e-06 prot_O43520 [extracellular] + pmet_PCHOLMYR_HsABCt [cytosol] -> ADP [cytosol] + H+ [cytosol] + Pi [cytosol] + 1-Myristoylglycerophosphocholine [extracellular]
   Genes: ATP8B1

2815. Transport of 1-Myristoylglycerophosphocholine (No2) (PCHOLMYR_HsABCtNo2)
   2.1786e-06 prot_O95477 [extracellular] + pmet_PCHOLMYR_HsABCt [cytosol] -> ADP [cytosol] + H+ [cytosol] + Pi [cytosol] + 1-Myristoylglycerophosphocholine [extracellular]
   Genes: ABCA1

2816. Transport of 1-Myristoylglycerophosphocholine (No3) (PCHOLMYR_HsABCtNo3)
   2.1786e-06 prot_O60312 [extracellular] + pmet_PCHOLMYR_HsABCt [cytosol] -> ADP [cytosol] + H+ [cytosol] + Pi [cytosol] + 1-Myristoylglycerophosphocholine [extracellular]
   Genes: ATP10A

2817. Transport of 1-Pentadecanoylglycerophosphocholine, Sn1-Lpc (15:0), Vescicular (PCHOLN15_HSt1e)
   1-Pentadecanoylglycerophosphocholine, Sn1-Lpc (15:0) [extracellular] -> 1-Pentadecanoylglycerophosphocholine, Sn1-Lpc (15:0) [cytosol]

2818. Transport of 1-Pentadecanoylglycerophosphocholine, Sn1-Lpc (15:0) (arm) (arm_PCHOLN15_HSABCt)
   ATP + H2O + 1-Pentadecanoylglycerophosphocholine, Sn1-Lpc (15:0) -> pmet_PCHOLN15_HSABCt  (cytosol)
   Genes: ATP8B1 or ABCA1 or ATP10A

2819. Transport of 1-Pentadecanoylglycerophosphocholine, Sn1-Lpc (15:0) (No1) (PCHOLN15_HSABCtNo1)
   2.1786e-06 prot_O43520 [extracellular] + pmet_PCHOLN15_HSABCt [cytosol] -> ADP [cytosol] + H+ [cytosol] + Pi [cytosol] + 1-Pentadecanoylglycerophosphocholine, Sn1-Lpc (15:0) [extracellular]
   Genes: ATP8B1

2820. Transport of 1-Pentadecanoylglycerophosphocholine, Sn1-Lpc (15:0) (No2) (PCHOLN15_HSABCtNo2)
   2.1786e-06 prot_O95477 [extracellular] + pmet_PCHOLN15_HSABCt [cytosol] -> ADP [cytosol] + H+ [cytosol] + Pi [cytosol] + 1-Pentadecanoylglycerophosphocholine, Sn1-Lpc (15:0) [extracellular]
   Genes: ABCA1

2821. Transport of 1-Pentadecanoylglycerophosphocholine, Sn1-Lpc (15:0) (No3) (PCHOLN15_HSABCtNo3)
   2.1786e-06 prot_O60312 [extracellular] + pmet_PCHOLN15_HSABCt [cytosol] -> ADP [cytosol] + H+ [cytosol] + Pi [cytosol] + 1-Pentadecanoylglycerophosphocholine, Sn1-Lpc (15:0) [extracellular]
   Genes: ATP10A

2822. Transport of 1-Octadeca-Trienoylglycerophosphocholine, Sn1-Lpc (18:3, Delta 9, 12, 15), Vescicular (PCHOLN183_HSt1e)
   1-Octadeca-Trienoylglycerophosphocholine, Sn1-Lpc (18:3, Delta 9, 12, 15) [extracellular] -> 1-Octadeca-Trienoylglycerophosphocholine, Sn1-Lpc (18:3, Delta 9, 12, 15) [cytosol]

2823. Transport of 1-Octadeca-Trienoylglycerophosphocholine, Sn1-Lpc (18:3, Delta 9, 12, 15) (arm) (arm_PCHOLN183_HSABCt)
   ATP + H2O + 1-Octadeca-Trienoylglycerophosphocholine, Sn1-Lpc (18:3, Delta 9, 12, 15) -> pmet_PCHOLN183_HSABCt  (cytosol)
   Genes: ATP8B1 or ABCA1 or ATP10A

2824. Transport of 1-Octadeca-Trienoylglycerophosphocholine, Sn1-Lpc (18:3, Delta 9, 12, 15) (No1) (PCHOLN183_HSABCtNo1)
   2.1786e-06 prot_O43520 [extracellular] + pmet_PCHOLN183_HSABCt [cytosol] -> ADP [cytosol] + H+ [cytosol] + Pi [cytosol] + 1-Octadeca-Trienoylglycerophosphocholine, Sn1-Lpc (18:3, Delta 9, 12, 15) [extracellular]
   Genes: ATP8B1

2825. Transport of 1-Octadeca-Trienoylglycerophosphocholine, Sn1-Lpc (18:3, Delta 9, 12, 15) (No2) (PCHOLN183_HSABCtNo2)
   2.1786e-06 prot_O95477 [extracellular] + pmet_PCHOLN183_HSABCt [cytosol] -> ADP [cytosol] + H+ [cytosol] + Pi [cytosol] + 1-Octadeca-Trienoylglycerophosphocholine, Sn1-Lpc (18:3, Delta 9, 12, 15) [extracellular]
   Genes: ABCA1

2826. Transport of 1-Octadeca-Trienoylglycerophosphocholine, Sn1-Lpc (18:3, Delta 9, 12, 15) (No3) (PCHOLN183_HSABCtNo3)
   2.1786e-06 prot_O60312 [extracellular] + pmet_PCHOLN183_HSABCt [cytosol] -> ADP [cytosol] + H+ [cytosol] + Pi [cytosol] + 1-Octadeca-Trienoylglycerophosphocholine, Sn1-Lpc (18:3, Delta 9, 12, 15) [extracellular]
   Genes: ATP10A

2827. Transport of 1-Octadeca-Trienoylglycerophosphocholine, Sn1-Lpc (18:3, Delta 6, 9, 12), Vescicular (PCHOLN1836_HSt1e)
   1-Octadeca-Trienoylglycerophosphocholine, Sn1-Lpc (18:3, Delta 6, 9, 12) [extracellular] -> 1-Octadeca-Trienoylglycerophosphocholine, Sn1-Lpc (18:3, Delta 6, 9, 12) [cytosol]

2828. Transport of 1-Octadeca-Trienoylglycerophosphocholine, Sn1-Lpc (18:3, Delta 6, 9, 12) (arm) (arm_PCHOLN1836_HSABCt)
   ATP + H2O + 1-Octadeca-Trienoylglycerophosphocholine, Sn1-Lpc (18:3, Delta 6, 9, 12) -> pmet_PCHOLN1836_HSABCt  (cytosol)
   Genes: ATP8B1 or ABCA1 or ATP10A

2829. Transport of 1-Octadeca-Trienoylglycerophosphocholine, Sn1-Lpc (18:3, Delta 6, 9, 12) (No1) (PCHOLN1836_HSABCtNo1)
   2.1786e-06 prot_O43520 [extracellular] + pmet_PCHOLN1836_HSABCt [cytosol] -> ADP [cytosol] + H+ [cytosol] + Pi [cytosol] + 1-Octadeca-Trienoylglycerophosphocholine, Sn1-Lpc (18:3, Delta 6, 9, 12) [extracellular]
   Genes: ATP8B1

2830. Transport of 1-Octadeca-Trienoylglycerophosphocholine, Sn1-Lpc (18:3, Delta 6, 9, 12) (No2) (PCHOLN1836_HSABCtNo2)
   2.1786e-06 prot_O95477 [extracellular] + pmet_PCHOLN1836_HSABCt [cytosol] -> ADP [cytosol] + H+ [cytosol] + Pi [cytosol] + 1-Octadeca-Trienoylglycerophosphocholine, Sn1-Lpc (18:3, Delta 6, 9, 12) [extracellular]
   Genes: ABCA1

2831. Transport of 1-Octadeca-Trienoylglycerophosphocholine, Sn1-Lpc (18:3, Delta 6, 9, 12) (No3) (PCHOLN1836_HSABCtNo3)
   2.1786e-06 prot_O60312 [extracellular] + pmet_PCHOLN1836_HSABCt [cytosol] -> ADP [cytosol] + H+ [cytosol] + Pi [cytosol] + 1-Octadeca-Trienoylglycerophosphocholine, Sn1-Lpc (18:3, Delta 6, 9, 12) [extracellular]
   Genes: ATP10A

2832. Transport of 1-NoNADecanoylglycerophosphocholine, Sn1-Lpc (19:0), Vescicular (PCHOLN19_HSt1e), EC 3.6.3.44, 3.6.3.1
   1-Nonadecanoylglycerophosphocholine, Sn1-Lpc (19:0) [extracellular] -> 1-Nonadecanoylglycerophosphocholine, Sn1-Lpc (19:0) [cytosol]

2833. Transport of 1-NoNADecanoylglycerophosphocholine, Sn1-Lpc (19:0) (arm) (arm_PCHOLN19_HSABCt)
   ATP + H2O + 1-Nonadecanoylglycerophosphocholine, Sn1-Lpc (19:0) -> pmet_PCHOLN19_HSABCt  (cytosol)
   Genes: ATP8B1 or ABCA1 or ATP10A

2834. Transport of 1-NoNADecanoylglycerophosphocholine, Sn1-Lpc (19:0) (No1) (PCHOLN19_HSABCtNo1)
   2.1786e-06 prot_O43520 [extracellular] + pmet_PCHOLN19_HSABCt [cytosol] -> ADP [cytosol] + H+ [cytosol] + Pi [cytosol] + 1-Nonadecanoylglycerophosphocholine, Sn1-Lpc (19:0) [extracellular]
   Genes: ATP8B1

2835. Transport of 1-NoNADecanoylglycerophosphocholine, Sn1-Lpc (19:0) (No2) (PCHOLN19_HSABCtNo2)
   2.1786e-06 prot_O95477 [extracellular] + pmet_PCHOLN19_HSABCt [cytosol] -> ADP [cytosol] + H+ [cytosol] + Pi [cytosol] + 1-Nonadecanoylglycerophosphocholine, Sn1-Lpc (19:0) [extracellular]
   Genes: ABCA1

2836. Transport of 1-NoNADecanoylglycerophosphocholine, Sn1-Lpc (19:0) (No3) (PCHOLN19_HSABCtNo3)
   2.1786e-06 prot_O60312 [extracellular] + pmet_PCHOLN19_HSABCt [cytosol] -> ADP [cytosol] + H+ [cytosol] + Pi [cytosol] + 1-Nonadecanoylglycerophosphocholine, Sn1-Lpc (19:0) [extracellular]
   Genes: ATP10A

2837. Transport of 1-Eicosenoylglycerophosphocholine (Delta 11) , Sn1-Lpc (20:1), Vescicular (PCHOLN201_HSt1e), EC 3.6.3.44, 3.6.3.1
   1-Eicosenoylglycerophosphocholine (Delta 11) ,Sn1-Lpc (20:1) [extracellular] -> 1-Eicosenoylglycerophosphocholine (Delta 11) ,Sn1-Lpc (20:1) [cytosol]

2838. Transport of 1-Eicosenoylglycerophosphocholine (Delta 11) , Sn1-Lpc (20:1) (arm) (arm_PCHOLN201_HSABCt)
   ATP + H2O + 1-Eicosenoylglycerophosphocholine (Delta 11) ,Sn1-Lpc (20:1) -> pmet_PCHOLN201_HSABCt  (cytosol)
   Genes: ATP8B1 or ABCA1 or ATP10A

2839. Transport of 1-Eicosenoylglycerophosphocholine (Delta 11) , Sn1-Lpc (20:1) (No1) (PCHOLN201_HSABCtNo1)
   2.1786e-06 prot_O43520 [extracellular] + pmet_PCHOLN201_HSABCt [cytosol] -> ADP [cytosol] + H+ [cytosol] + Pi [cytosol] + 1-Eicosenoylglycerophosphocholine (Delta 11) ,Sn1-Lpc (20:1) [extracellular]
   Genes: ATP8B1

2840. Transport of 1-Eicosenoylglycerophosphocholine (Delta 11) , Sn1-Lpc (20:1) (No2) (PCHOLN201_HSABCtNo2)
   2.1786e-06 prot_O95477 [extracellular] + pmet_PCHOLN201_HSABCt [cytosol] -> ADP [cytosol] + H+ [cytosol] + Pi [cytosol] + 1-Eicosenoylglycerophosphocholine (Delta 11) ,Sn1-Lpc (20:1) [extracellular]
   Genes: ABCA1

2841. Transport of 1-Eicosenoylglycerophosphocholine (Delta 11) , Sn1-Lpc (20:1) (No3) (PCHOLN201_HSABCtNo3)
   2.1786e-06 prot_O60312 [extracellular] + pmet_PCHOLN201_HSABCt [cytosol] -> ADP [cytosol] + H+ [cytosol] + Pi [cytosol] + 1-Eicosenoylglycerophosphocholine (Delta 11) ,Sn1-Lpc (20:1) [extracellular]
   Genes: ATP10A

2842. Transport of 1-Dihomo-Linolenoylglycerophosphocholine (20:3, Delta 8, 11, 14), Lysopc A C20:3, Vescicular (PCHOLN203_HSt1e), EC 3.6.3.44, 3.6.3.1
   1-Dihomo-Linolenoylglycerophosphocholine (20:3, Delta 8, 11, 14), Lysopc A C20:3 [extracellular] -> 1-Dihomo-Linolenoylglycerophosphocholine (20:3, Delta 8, 11, 14), Lysopc A C20:3 [cytosol]

2843. Transport of 1-Dihomo-Linolenoylglycerophosphocholine (20:3, Delta 8, 11, 14), Lysopc A C20:3 (arm) (arm_PCHOLN203_HSABCt)
   ATP + H2O + 1-Dihomo-Linolenoylglycerophosphocholine (20:3, Delta 8, 11, 14), Lysopc A C20:3 -> pmet_PCHOLN203_HSABCt  (cytosol)
   Genes: ATP8B1 or ABCA1 or ATP10A

2844. Transport of 1-Dihomo-Linolenoylglycerophosphocholine (20:3, Delta 8, 11, 14), Lysopc A C20:3 (No1) (PCHOLN203_HSABCtNo1)
   2.1786e-06 prot_O43520 [extracellular] + pmet_PCHOLN203_HSABCt [cytosol] -> ADP [cytosol] + H+ [cytosol] + Pi [cytosol] + 1-Dihomo-Linolenoylglycerophosphocholine (20:3, Delta 8, 11, 14), Lysopc A C20:3 [extracellular]
   Genes: ATP8B1

2845. Transport of 1-Dihomo-Linolenoylglycerophosphocholine (20:3, Delta 8, 11, 14), Lysopc A C20:3 (No2) (PCHOLN203_HSABCtNo2)
   2.1786e-06 prot_O95477 [extracellular] + pmet_PCHOLN203_HSABCt [cytosol] -> ADP [cytosol] + H+ [cytosol] + Pi [cytosol] + 1-Dihomo-Linolenoylglycerophosphocholine (20:3, Delta 8, 11, 14), Lysopc A C20:3 [extracellular]
   Genes: ABCA1

2846. Transport of 1-Dihomo-Linolenoylglycerophosphocholine (20:3, Delta 8, 11, 14), Lysopc A C20:3 (No3) (PCHOLN203_HSABCtNo3)
   2.1786e-06 prot_O60312 [extracellular] + pmet_PCHOLN203_HSABCt [cytosol] -> ADP [cytosol] + H+ [cytosol] + Pi [cytosol] + 1-Dihomo-Linolenoylglycerophosphocholine (20:3, Delta 8, 11, 14), Lysopc A C20:3 [extracellular]
   Genes: ATP10A

2847. Transport of 1-Eicosatetraenoylglycerophosphocholine (Delta 8, 11, 14, 17), Sn1-Lpc (20:4), Vescicular (PCHOLN204_HSt1e), EC 3.6.3.44, 3.6.3.1
   1-Eicosatetraenoylglycerophosphocholine (Delta 8, 11, 14, 17), Sn1-Lpc (20:4) [extracellular] -> 1-Eicosatetraenoylglycerophosphocholine (Delta 8, 11, 14, 17), Sn1-Lpc (20:4) [cytosol]

2848. Transport of 1-Eicosatetraenoylglycerophosphocholine (Delta 8, 11, 14, 17), Sn1-Lpc (20:4) (arm) (arm_PCHOLN204_HSABCt)
   ATP + H2O + 1-Eicosatetraenoylglycerophosphocholine (Delta 8, 11, 14, 17), Sn1-Lpc (20:4) -> pmet_PCHOLN204_HSABCt  (cytosol)
   Genes: ATP8B1 or ABCA1 or ATP10A

2849. Transport of 1-Eicosatetraenoylglycerophosphocholine (Delta 8, 11, 14, 17), Sn1-Lpc (20:4) (No1) (PCHOLN204_HSABCtNo1)
   2.1786e-06 prot_O43520 [extracellular] + pmet_PCHOLN204_HSABCt [cytosol] -> ADP [cytosol] + H+ [cytosol] + Pi [cytosol] + 1-Eicosatetraenoylglycerophosphocholine (Delta 8, 11, 14, 17), Sn1-Lpc (20:4) [extracellular]
   Genes: ATP8B1

2850. Transport of 1-Eicosatetraenoylglycerophosphocholine (Delta 8, 11, 14, 17), Sn1-Lpc (20:4) (No2) (PCHOLN204_HSABCtNo2)
   2.1786e-06 prot_O95477 [extracellular] + pmet_PCHOLN204_HSABCt [cytosol] -> ADP [cytosol] + H+ [cytosol] + Pi [cytosol] + 1-Eicosatetraenoylglycerophosphocholine (Delta 8, 11, 14, 17), Sn1-Lpc (20:4) [extracellular]
   Genes: ABCA1